De Novo Triacylglycerol Biosynthesis TG(i-20:0/i-15:0/i-13:0) (SMP0040465, PW041369)

Organism: Homo sapiens
Category: Metabolic

Summary
A triglyceride (TG, triacylglycerol, TAG, or triacylglyceride) is an ester derived from glycerol and three fatty acids. Triglycerides are the main constituents of body fat in humans and other animals, as well as vegetable fat. They are also present in the blood to enable the bidirectional transference of adipose fat and blood glucose from the liver, and are a major component of human skin oils. (Wikipedia) De novo biosynthesis of triglycerides is also known as the phosphatidic acid pathway, and it is mainly associated with the liver and adipose tissue. All membrane-localized enzymes are coloured dark green in the image. First, dihydroxyacetone phosphate (or glycerone phosphate) from glycolysis is used by the cytosolic enzyme glycerol-3-phosphate dehydrogenase [NAD(+)] to synthesize sn-glycerol 3-phosphate. Second, the mitochondrial outer membrane enzyme glycerol-3-phosphate acyltransferase esterifies an acyl-group to the sn-1 position of sn-glycerol 3-phosphate to form 1-acyl-sn-glycerol 3-phosphate (lysophosphatidic acid or LPA). The next three steps are localized to the endoplasmic reticulum membrane. The enzyme 1-acyl-sn-glycerol-3-phosphate acyltransferase converts LPA into phosphatidic acid (1,2-diacyl-sn-glycerol 3-phosphate) by esterifying an acyl-group to the sn-2 position of the glycerol backbone. Next, magnesium-dependent phosphatidate phosphatase catalyzes the conversion of phosphatidic acid into diacylglycerol. Last, the enzyme diacylglycerol O-acyltransferase synthesizes triacylglycerol from diacylglycerol and a fatty acyl-CoA.

Proteins
Glycerol-3-phosphate acyltransferase 1, mitochondrial (GPAM, Q9HCL2); Glycerol-3-phosphate dehydrogenase [NAD(+)], cytoplasmic (GPD1, P21695); 1-acyl-sn-glycerol-3-phosphate acyltransferase alpha (AGPAT1, Q99943); Diacylglycerol O-acyltransferase 1 (DGAT1, O75907); Phosphatidate phosphatase LPIN1 (LPIN1, Q14693)

Metabolites
Coenzyme A; DG(i-20:0/i-15:0/0:0); Dihydroxyacetone phosphate; Glycerol 3-phosphate; Hydrogen Ion; Isoeicosanoyl-CoA; Isopentadecanoyl-CoA; Isotridecanoyl-CoA; LPA(i-20:0/0:0); NAD; NADH; PA(i-20:0/i-15:0); Phosphate; TG(i-20:0/i-15:0/i-13:0); Water

Steps
1. NADH + Dihydroxyacetone phosphate + Hydrogen Ion => NAD + Glycerol 3-phosphate; catalyst: Glycerol-3-phosphate dehydrogenase [NAD(+)], cytoplasmic (GPD1)
2. Isoeicosanoyl-CoA + Glycerol 3-phosphate => Coenzyme A + LPA(i-20:0/0:0); catalyst: Glycerol-3-phosphate acyltransferase 1, mitochondrial (GPAM)
3. LPA(i-20:0/0:0) + Isopentadecanoyl-CoA => Coenzyme A + PA(i-20:0/i-15:0); catalyst: 1-acyl-sn-glycerol-3-phosphate acyltransferase alpha (AGPAT1)
4. Water + PA(i-20:0/i-15:0) => DG(i-20:0/i-15:0/0:0) + Phosphate; catalyst: Phosphatidate phosphatase LPIN1 (LPIN1)
5. DG(i-20:0/i-15:0/0:0) + Isotridecanoyl-CoA => Coenzyme A + TG(i-20:0/i-15:0/i-13:0); catalyst: Diacylglycerol O-acyltransferase 1 (DGAT1)

Linked pathways
Glycolysis via Dihydroxyacetone phosphate

References
PMID 18238778, PMID 21873652, PMID 16214399, PMID 8944226, PMID 24549054, PMID 7772607, PMID 14702039, PMID 17974005